AGORA2 Cutibacterium acnes TypeIA2 P acn31: Glyoxylate and dicarboxylate metabolism
Organism: Cutibacterium acnes TypeIA2 P acn31
6 reactions and 5 genes.

- 2-Hydroxy-3-oxoadipate + Carbon dioxide ⇌ 2-Oxoglutarate + glyoxylate + proton in the cytosol. 2-Hydroxy-3-oxoadipate glyoxylate-lyase (carboxylating), encoded by TIA2EST36_RS04475.
- glyoxylate + Water + Nicotinamide adenine dinucleotide → 2 proton + Nicotinamide adenine dinucleotide - reduced + oxalate(2-) in the cytosol. Glyoxylate Oxidase, encoded by WP_002544332.1. MetaNetX MNXR100304.
- ATP + D-glycerate → D-Glycerate 2-phosphate + ADP + proton in the cytosol. Glycerate Kinase (EC 2.7.1.165, 2.7.1.31), encoded by WP_002524933.1 or TIA2EST36_RS06085. KEGG R08572; MetaNetX MNXR100329.
- ATP + D-xylulose → ADP + proton + D-Xylulose 1-phosphate in the cytosol. Ketohexokinase (D-Xylulose) (EC 2.7.1.5), no gene assigned. KEGG R01902; MetaNetX MNXR100937.
- D-Xylulose 1-phosphate ⇌ Dihydroxyacetone phosphate + glycolaldehyde in the cytosol. D-Fructose 1-Phosphate D-Glyceraldehyde-3-Phosphate-Lyase (EC 4.1.2.19), no gene assigned. KEGG R01785; MetaNetX MNXR99462.
- 2-phosphonatoglycolate(3-) + Water → glycolate + hydrogenphosphate in the cytosol. Phosphoglycolate Phosphatase (EC 3.1.3.18), encoded by TIA2EST36_RS11480. MetaNetX MNXR4193.